Phosphatidylcholine Biosynthesis PC(20:4(5Z,8Z,11Z,14Z)/20:0) (PW132774)

Organism: Mus musculus
Category: Metabolic
Propagated by homology from PW015591

Summary
Phosphatidylcholines (PC) are a class of phospholipids that incorporate a phosphocholine headgroup into a diacylglycerol backbone. They are the most abundant phospholipid in eukaryotic cell membranes and has both structural and signalling roles. In eukaryotes, there exist two phosphatidylcholine biosynthesis pathways: the Kennedy pathway and the methylation pathway. The Kennedy pathway begins with the direct phosphorylation of free choline into phosphocholine followed by conversion into CDP-choline and subsequently phosphatidylcholine. It is the major synthesis route in animals. The methylation pathway involves the 3 successive methylations of phosphatidylethanolamine to form phosphatidylcholine. The first reaction of the Kennedy pathway involves the cytosol-localized enzyme choline/ethanolamine kinase catalyzing the conversion of choline into phosphocholine. Second, choline-phosphate cytidylyltransferase, localized to the endoplasmic reticulum membrane, catalyzes the conversion of phosphocholine to CDP-choline. Last, choline/ethanolaminephosphotransferase catalyzes phosphatidylcholine biosynthesis from CDP-choline. It requires either magnesium or manganese ions as cofactors. A parallel Kennedy pathway forms phosphatidylethanolamine from ethanolamine - the only difference being a different enzyme, ethanolamine-phosphate cytidylyltransferase, catalyzing the second step. Phosphatidylethanolamine is also synthesized from phosphatidylserine in the mitochondrial membrane by phosphatidylserine decarboxylase. Phosphatidylethanolamine funnels into the methylation pathway in which phosphatidylethanolamine N-methyltransferase (PEMT) then catalyzes three sequential N-methylation steps to convert phosphatidylethanolamine to phosphatidylcholine. PEMT uses S-adenosyl-L-methionine as a methyl donor.

Reactions among these elements
1. Ethanolamine + Adenosine triphosphate => O-Phosphoethanolamine + Adenosine diphosphate + Hydrogen Ion; catalyst: Choline/ethanolamine kinase (Chka)
2. Cytidine triphosphate + O-Phosphoethanolamine => Pyrophosphate + CDP-ethanolamine; catalyst: Ethanolamine-phosphate cytidylyltransferase (Pcyt2)
3. CDP-ethanolamine + DG(20:4(5Z,8Z,11Z,14Z)/20:0/0:0) => Cytidine monophosphate + PE(20:4(5Z,8Z,11Z,14Z)/20:0); catalyst: Choline/ethanolaminephosphotransferase
4. S-Adenosylmethionine + PE(20:4(5Z,8Z,11Z,14Z)/20:0) => S-Adenosylhomocysteine + PE-NMe(20:4(5Z,8Z,11Z,14Z)/20:0); catalyst: Phosphatidylethanolamine N-methyltransferase
5. PE-NMe(20:4(5Z,8Z,11Z,14Z)/20:0) + S-Adenosylmethionine => PE-NMe2(20:4(5Z,8Z,11Z,14Z)/20:0) + S-Adenosylhomocysteine; catalyst: Phosphatidylethanolamine N-methyltransferase
6. S-Adenosylmethionine + PE-NMe2(20:4(5Z,8Z,11Z,14Z)/20:0) => S-Adenosylhomocysteine + PC(20:4(5Z,8Z,11Z,14Z)/20:0); catalyst: Phosphatidylethanolamine N-methyltransferase
7. Choline + Adenosine triphosphate => Phosphorylcholine + Adenosine diphosphate; catalyst: Choline/ethanolamine kinase (Chka)
8. Phosphorylcholine + Cytidine triphosphate + Hydrogen Ion => CDP-Choline + Pyrophosphate; catalyst: Choline-phosphate cytidylyltransferase (Pcyt1a)
9. CDP-Choline + DG(20:4(5Z,8Z,11Z,14Z)/20:0/0:0) => Cytidine monophosphate + Hydrogen Ion + PC(20:4(5Z,8Z,11Z,14Z)/20:0); catalyst: Choline/ethanolaminephosphotransferase
10. PS(20:4(5Z,8Z,11Z,14Z)/20:0) => PE(20:4(5Z,8Z,11Z,14Z)/20:0) + Carbon dioxide; catalyst: Phosphatidylserine decarboxylase

Proteins
Ethanolamine-phosphate cytidylyltransferase (Pcyt2, Q922E4); Phosphatidylethanolamine N-methyltransferase (Pemt, Q61907); Phosphatidylethanolamine N-methyltransferase (Pemt, Q8R0I1); Choline-phosphate cytidylyltransferase; Choline/ethanolamine kinase; Choline/EthanolaminePhosphoTransferase

Genes in the diagram
Chka, Cept1

Metabolites
Adenosine diphosphate; Adenosine triphosphate; Carbon dioxide; CDP-Choline; CDP-ethanolamine; Choline; Cytidine monophosphate; Cytidine triphosphate; DG(20:4(5Z,8Z,11Z,14Z)/20:0/0:0); Ethanolamine; Hydrogen Ion; O-Phosphoethanolamine; PC(20:4(5Z,8Z,11Z,14Z)/20:0); PE(20:4(5Z,8Z,11Z,14Z)/20:0); PE-NMe(20:4(5Z,8Z,11Z,14Z)/20:0); PE-NMe2(20:4(5Z,8Z,11Z,14Z)/20:0); Phosphorylcholine; PS(20:4(5Z,8Z,11Z,14Z)/20:0); Pyrophosphate; S-Adenosylhomocysteine; S-Adenosylmethionine